Reactions with no subsystem in an organism or community that the file does not name (part 1 of 2)
Subsystem of TobliquusAS611_SEED_model (emilpaulitz/PCM), a genome-scale metabolic model of an organism or community that the file does not name. It holds 319 reactions and 168 genes.

1. L-Methionine:glyoxylate aminotransferase (rxn00454_c0), EC 2.6.1.73
   Glyoxalate + L-Methionine ⇌ Glycine + 4-methylthio 2-oxobutyrate  (cytosol_0)
   Genes: unknown gene

2. Biomass Sobliquus MIXO (bio1)
   38.78 ATP [cytosol_0] + 0.00253583 dGTP [cytosol_0] + 29.89 H2O [cytosol_0] + 0.311158 L-Glutamate [cytosol_0] + 0.170539 Glycine [cytosol_0] + 0.218409 L-Alanine [cytosol_0] + 0.00898849 GTP [cytosol_0] + 0.170539 L-Lysine [cytosol_0] + 0.248328 L-Aspartate [cytosol_0] + 0.227385 L-Arginine [cytosol_0] + 0.00898849 CTP [cytosol_0] + 0.000249004 L-Glutamine [cytosol_0] + 0.161563 L-Serine [cytosol_0] + 0.0598381 L-Methionine [cytosol_0] + 0.0418867 L-Tryptophan [cytosol_0] + 0.185498 L-Phenylalanine [cytosol_0] + 0.137628 L-Tyrosine [cytosol_0] + 0.0260296 L-Cysteine [cytosol_0] + 0.209433 L-Leucine [cytosol_0] + 0.00805056 Galactose [cytosol_0] + 0.00218727 dATP [cytosol_0] + 0.06283 L-Histidine [cytosol_0] + 0.221401 L-Proline [cytosol_0] + 0.000418867 L-Asparagine [cytosol_0] + 0.0161011 D-Mannose [cytosol_0] + 0.179514 L-Valine [cytosol_0] + 0.18849 L-Threonine [cytosol_0] + 0.143611 L-Isoleucine [cytosol_0] + 0.00253583 dCTP [cytosol_0] + 0.00218727 TTP [cytosol_0] + 1.10718e-05 beta-Carotene [stroma_0] + 0.00784283 Chlorophyll a [stroma_0] + 0.0143406 Chlorophyll b [stroma_0] + 3.95421e-06 alpha-Carotene [stroma_0] + 2.37253e-06 Zeaxanthin [stroma_0] + 0.000109052 Myristic acid [stroma_0] + 7.90842e-07 Antheraxanthin [stroma_0] + 4.34963e-06 Neoxanthin [stroma_0] + 2.76795e-06 Violaxanthin [stroma_0] + 0.000109052 2S-Hydroxytetradecanoate [stroma_0] + 0.00544207 Phosphatidylethanolamine [endoplasmic_Reticulum_0] + 0.034345 Lecithin [endoplasmic_Reticulum_0] + 0.00554074 Phosphatidylglycerol [stroma_0] + 0.905156 Starch [stroma_0] + 0.189718 Triglyceride [cytosol_0] + 0.00505498 Phosphatidylinositol [endoplasmic_Reticulum_0] + 0.0379503 MGDG [stroma_0] + 0.0336543 2,3-Di-O-acyl-1-O-(6-O-alpha-D-galactosyl-beta-D-galactosyl)-D- glycerol [stroma_0] + 0.0237645 SQDG [stroma_0] + 1.05105 ALPHA-D-GLUCOSE [cytosol_0] + 0.0151579 DGTS [endoplasmic_Reticulum_0] + 0.00775297 UTP [cytosol_0] + 9.88553e-06 Lutein [stroma_0] → 38.78 ADP [cytosol_0] + 38.78 H+ [cytosol_0] + 38.78 Phosphate [cytosol_0] + Biomass [cytosol_0]

3. 5 Phospho D ribosylamine glycine ligase ADP forming (purine_syn2)
   ATP + Glycine + 5-Phosphoribosylamine → GAR + H+ + ADP + Phosphate  (cytosol_0)
   Genes: KAF6258269.1

4. 10Formyltetrahydrofolate 5phosphoribosylglycinamide formyltransferase (purine_syn3)
   GAR + 10-Formyltetrahydrofolate → N-Formyl-GAR + H+ + Tetrahydrofolate  (cytosol_0)

5. 5 6 7 8 tetrahydrofolate NADP oxidoreductase (Folate_syn8)
   NADPH + H+ + Dihydrofolate ⇌ NADP + Tetrahydrofolate  (cytosol_0)
   Genes: KAF8055936.1

6. 5 Phospho D ribosylamine glycine ligase ADP forming (purine_syn4)
   N-Formyl-GAR + ATP + H2O + L-Glutamine → 5'-Phosphoribosylformylglycinamidine + H+ + L-Glutamate + ADP + Phosphate  (cytosol_0)

7. PROLINE MULTIc (rxn20617_c0)
   ATP + NADPH + L-Glutamate + H+ ⇌ NADP + ADP + Phosphate + L-Glutamate5-semialdehyde  (cytosol_0)
   Genes: WOXY01002136.1

8. L Valine 2 oxoglutarate aminotransferase (CoA_syn1)
   L-Valine + 2-Oxoglutarate ⇌ 3-Methyl-2-oxobutanoate + L-Glutamate  (cytosol_0)
   Genes: KAF6262365.1 or KAF8059155.1

9. 7 8 dihydropteroate L glutamate ligase ADP-forming (Folate_syn6)
   ATP + L-Glutamate + Dihydropteroate → ADP + Phosphate + H+ + Dihydrofolate  (cytosol_0)
   Genes: KAF6254308.1 or KAF8064668.1

10. dihydrofolate NADP oxidoreductase (Folate_syn7)
   NADP + Dihydrofolate ⇌ NADPH + Folate + H+  (cytosol_0)
   Genes: KAF8055936.1

11. L Leucine 2 oxoglutarate aminotransferase (Leucine_degradation1)
   L-Leucine + 2-Oxoglutarate ⇌ 4MOP + L-Glutamate  (cytosol_0)

12. 5 Aminopentanoate 2 oxoglutarate aminotransferase (Lysine_degradation3)
   2-Oxoglutarate + 5-Aminopentanoate ⇌ 5-Oxopentanoate + L-Glutamate  (cytosol_0)

13. Biomass Syn hetero (bio3)
   38.78 ATP [cytosol_0] + 0.00281147 dGTP [cytosol_0] + 29.89 H2O [cytosol_0] + 0.311158 L-Glutamate [cytosol_0] + 0.170539 Glycine [cytosol_0] + 0.218409 L-Alanine [cytosol_0] + 0.0100418 GTP [cytosol_0] + 0.170539 L-Lysine [cytosol_0] + 0.248328 L-Aspartate [cytosol_0] + 0.227385 L-Arginine [cytosol_0] + 0.0100418 CTP [cytosol_0] + 0.000370996 L-Glutamine [cytosol_0] + 0.161563 L-Serine [cytosol_0] + 0.0598381 L-Methionine [cytosol_0] + 0.0418867 L-Tryptophan [cytosol_0] + 0.185498 L-Phenylalanine [cytosol_0] + 0.137628 L-Tyrosine [cytosol_0] + 0.0260296 L-Cysteine [cytosol_0] + 0.209433 L-Leucine [cytosol_0] + 0.00801291 Galactose [cytosol_0] + 0.00242501 dATP [cytosol_0] + 0.06283 L-Histidine [cytosol_0] + 0.221401 L-Proline [cytosol_0] + 0.000418866 L-Asparagine [cytosol_0] + 0.0160258 D-Mannose [cytosol_0] + 0.179514 L-Valine [cytosol_0] + 0.18849 L-Threonine [cytosol_0] + 0.143611 L-Isoleucine [cytosol_0] + 0.00281147 dCTP [cytosol_0] + 0.00242501 TTP [cytosol_0] + 9.37163e-05 Myristic acid [stroma_0] + 9.37163e-05 2S-Hydroxytetradecanoate [stroma_0] + 0.00468904 Phosphatidylethanolamine [endoplasmic_Reticulum_0] + 0.0295926 Lecithin [endoplasmic_Reticulum_0] + 0.00477405 Phosphatidylglycerol [stroma_0] + 0.900922 Starch [stroma_0] + 0.163467 Triglyceride [cytosol_0] + 0.00435551 Phosphatidylinositol [endoplasmic_Reticulum_0] + 0.032699 MGDG [stroma_0] + 0.0289975 2,3-Di-O-acyl-1-O-(6-O-alpha-D-galactosyl-beta-D-galactosyl)-D- glycerol [stroma_0] + 0.0204761 SQDG [stroma_0] + 1.04613 ALPHA-D-GLUCOSE [cytosol_0] + 0.0130604 DGTS [endoplasmic_Reticulum_0] + 2.23288e-07 beta-Carotene [stroma_0] + 7.97456e-08 alpha-Carotene [stroma_0] + 4.78474e-08 Zeaxanthin [stroma_0] + 1.59491e-08 Antheraxanthin [stroma_0] + 8.77202e-08 Neoxanthin [stroma_0] + 5.58219e-08 Violaxanthin [stroma_0] + 0.00866152 UTP [cytosol_0] + 1.99364e-07 Lutein [stroma_0] + 0.0201673 Chlorophyll a [stroma_0] + 0.00882501 Chlorophyll b [stroma_0] → 38.78 ADP [cytosol_0] + 38.78 H+ [cytosol_0] + 38.78 Phosphate [cytosol_0] + Biomass [cytosol_0]

14. Biomass Syn auto (bio2)
   29.89 H2O [cytosol_0] + 39.24 ATP [cytosol_0] + 0.32031 L-Glutamate [cytosol_0] + 0.175554 Glycine [cytosol_0] + 0.224833 L-Alanine [cytosol_0] + 0.0105334 GTP [cytosol_0] + 0.175554 L-Lysine [cytosol_0] + 0.255632 L-Aspartate [cytosol_0] + 0.234073 L-Arginine [cytosol_0] + 0.0105334 CTP [cytosol_0] + 0.000381908 L-Glutamine [cytosol_0] + 0.166315 L-Serine [cytosol_0] + 0.061598 L-Methionine [cytosol_0] + 0.0431186 L-Tryptophan [cytosol_0] + 0.190954 L-Phenylalanine [cytosol_0] + 0.141675 L-Tyrosine [cytosol_0] + 0.0267951 L-Cysteine [cytosol_0] + 0.215593 L-Leucine [cytosol_0] + 0.00745562 Galactose [cytosol_0] + 0.00256766 dATP [cytosol_0] + 0.0646779 L-Histidine [cytosol_0] + 0.227913 L-Proline [cytosol_0] + 0.000431187 L-Asparagine [cytosol_0] + 0.0149112 D-Mannose [cytosol_0] + 0.184794 L-Valine [cytosol_0] + 0.194034 L-Threonine [cytosol_0] + 0.00297685 dGTP [cytosol_0] + 0.147835 L-Isoleucine [cytosol_0] + 0.00297685 dCTP [cytosol_0] + 0.00256766 TTP [cytosol_0] + 0.00141171 beta-Carotene [stroma_0] + 0.0100836 Chlorophyll a [stroma_0] + 0.0165469 Chlorophyll b [stroma_0] + 0.000504182 alpha-Carotene [stroma_0] + 0.000302509 Zeaxanthin [stroma_0] + 9.37167e-05 Myristic acid [stroma_0] + 0.000100836 Antheraxanthin [stroma_0] + 0.0005546 Neoxanthin [stroma_0] + 0.000352927 Violaxanthin [stroma_0] + 9.37167e-05 2S-Hydroxytetradecanoate [stroma_0] + 0.00507601 Phosphatidylethanolamine [endoplasmic_Reticulum_0] + 0.0320348 Lecithin [endoplasmic_Reticulum_0] + 0.00516805 Phosphatidylglycerol [stroma_0] + 0.838264 Starch [stroma_0] + 0.176957 Triglyceride [cytosol_0] + 0.00471496 Phosphatidylinositol [endoplasmic_Reticulum_0] + 0.0353976 MGDG [stroma_0] + 0.0313906 2,3-Di-O-acyl-1-O-(6-O-alpha-D-galactosyl-beta-D-galactosyl)-D- glycerol [stroma_0] + 0.022166 SQDG [stroma_0] + 0.973373 ALPHA-D-GLUCOSE [cytosol_0] + 0.0141383 DGTS [endoplasmic_Reticulum_0] + 0.00908551 UTP [cytosol_0] + 0.00126045 Lutein [stroma_0] → 39.24 ADP [cytosol_0] + 39.24 H+ [cytosol_0] + 39.24 Phosphate [cytosol_0] + Biomass [cytosol_0]

15. glutarate semialdehyde NAD oxidoreductase (Lysine_degradation4)
   H2O + NAD + 5-Oxopentanoate ⇌ Glutarate + 2 H+ + NADH  (cytosol_0)

16. Glutarate CoA ligase ADP-forming (Lysine_degradation5)
   CoA + ATP + Glutarate ⇌ Glutaryl-CoA + ADP + Phosphate  (cytosol_0)

17. glutaryl CoA electron transfer flavoprotein 2 3 oxidoreductase decarboxylating (Lysine_degradation6)
   Electron-transferring flavoprotein + Glutaryl-CoA ⇌ Reduced electron-transferring flavoprotein + Crotonyl-CoA + ATP  (cytosol_0)

18. S 3 Hydroxybutanoyl CoA hydro lyase (Lysine_degradation7)
   Crotonyl-CoA + H2O ⇌ (S)-3-Hydroxybutyryl-CoA  (cytosol_0)

19. S 3 Hydroxybutanoyl CoA NAD oxidoreductase (Lysine_degradation8)
   NAD + (S)-3-Hydroxybutyryl-CoA ⇌ NADH + Acetoacetyl-CoA + H+  (cytosol_0)

20. Acetyl CoA acetyl CoA C acetyltransferase (Lysine_degradation9)
   Acetoacetyl-CoA + CoA ⇌ 2 Acetyl-CoA  (cytosol_0)

21. S 3 hydroxy 3 methylglutaryl CoA cetoacetate lyase acetyl CoA forming (Leucine_degradation8)
   HMG-CoA ⇌ Acetoacetate + Acetyl-CoA  (cytosol_0)

22. R07601 (Leucine_degradation2)
   H+ + 4MOP + TPP → 3-Methyl-1-hydroxybutyl-TPP + CO2  (cytosol_0)

23. R07602 (Leucine_degradation3)
   Lipoamide + 3-Methyl-1-hydroxybutyl-TPP ⇌ S-(3-Methylbutanoyl)-dihydrolipoamide-E + H+ + TPP  (cytosol_0)

24. 3 methylbutanoyl CoA enzyme N6 dihydrolipoyl lysine S 3 methylbutanoyl transferase (Leucine_degradation4)
   H+ + CoA + S-(3-Methylbutanoyl)-dihydrolipoamide-E ⇌ Dihydrolipoamide + Isovaleryl-CoA  (cytosol_0)

25. 3 methylbutanoyl CoA acceptor 2 3 oxidoreductase (Leucine_degradation5)
   FAD + Isovaleryl-CoA ⇌ FADH2 + Dimethylacryloyl-CoA  (cytosol_0)

26. 3 Methylcrotonoyl CoA carbon dioxide ligase ADP-forming (Leucine_degradation6)
   ATP + H2CO3 + Dimethylacryloyl-CoA ⇌ 3-Methylglutaconyl-CoA + ADP + H+ + Phosphate  (cytosol_0)

27. S 3 Hydroxy 3 methylglutaryl CoA hydrolyase trans 3 methylglutaconyl CoA forming (Leucine_degradation7)
   H2O + 3-Methylglutaconyl-CoA ⇌ HMG-CoA  (cytosol_0)

28. 2Formamido N1 5phosphoribosyl acetamidine cyclo ligase ADPforming (purine_syn5)
   ATP + 5'-Phosphoribosylformylglycinamidine → AIR + H+ + ADP + Phosphate  (cytosol_0)

29. 1 5 phospho D ribosyl 5amino4imidazolecarboxylate carboxy lyase (purine_syn6)
   AIR + CO2 ⇌ 5'-Phosphoribosyl-4-carboxy-5-aminoimidazole + H+  (cytosol_0)

30. 1 5Phosphoribosyl 5amino4carboxyimidazole L aspartate ligase ADPforming (purine_syn7)
   5'-Phosphoribosyl-4-carboxy-5-aminoimidazole + ATP + L-Aspartate → 2 H+ + ADP + Phosphate + SAICAR  (cytosol_0)

31. 1_5Phosphoribosyl_5amino4_N_succinocarboxamide_imidazole _AMP_lyase (purine_syn8)
   SAICAR ⇌ AICAR + Fumarate  (cytosol_0)

32. N6 1 2 dicarboxyethyl AMP AMP lyase fumarate forming (purine_syn15)
   Adenylosuccinate ⇌ AMP + Fumarate  (cytosol_0)

33. 10Formyltetrahydrofolate 5phosphoribosyl 5amino4imidazolecarboxamide formyltransferase (purine_syn9)
   AICAR + 10-Formyltetrahydrofolate → FAICAR + Tetrahydrofolate  (cytosol_0)

34. IMP 1 2 hydrolase decyclizing (purine_syn10)
   FAICAR ⇌ IMP + H2O  (cytosol_0)

35. IMP L aspartate ligase GDP forming (purine_syn14)
   GTP + L-Aspartate + IMP → Adenylosuccinate + Phosphate + GDP + 2 H+  (cytosol_0)

36. Inosine 5 monophosphate phosphohydrolase (purine_syn18)
   H2O + IMP ⇌ Inosine + Phosphate  (cytosol_0)

37. inosine phosphate alpha D ribosyltransferase (purine_syn19)
   Inosine + Phosphate ⇌ Ribose 1-phosphate + HYXN  (cytosol_0)

38. Xanthosine orthophosphate ribosyltransferase (purine_syn21)
   Xanthosine + Phosphate ⇌ XAN + Ribose 1-phosphate  (cytosol_0)

39. guanosine phosphate alpha D ribosyltransferase (purine_syn23)
   Guanosine + Phosphate ⇌ Ribose 1-phosphate + Guanine  (cytosol_0)

40. Adenosine phosphate alpha D ribosyltransferase (purine_syn25)
   Adenosine + Phosphate ⇌ Ribose 1-phosphate + Adenine  (cytosol_0)

41. Uridine phosphate alpha D ribosyltransferase (pyrimidine_syn4)
   Uridine + Phosphate ⇌ Ribose 1-phosphate + Uracil  (cytosol_0)

42. R15-RXN (rxn37695_c0), EC 2.6.1.88
   Pyruvate + L-Methionine ⇌ L-Alanine + 4-methylthio 2-oxobutyrate  (cytosol_0)
   Genes: unknown gene

43. PPTT (rxn03892_d0), EC 2.5.1.-, 2.5.1.33
   Isopentenyldiphosphate + pendp → PPi + H+ + all-trans-Hexaprenyl diphosphate  (stroma_0)
   Genes: FNXT01000689.1

44. trans-hexaprenyltranstransferase (rxn03891_d0), EC 2.5.1.-, 2.5.1.30
   Isopentenyldiphosphate + all-trans-Hexaprenyl diphosphate → PPi + H+ + all-trans-Heptaprenyl diphosphate  (stroma_0)
   Genes: FNXT01000689.1

45. OPPSYN-RXN (rxn31768_d0), EC 2.5.1.-
   Isopentenyldiphosphate + all-trans-Heptaprenyl diphosphate → PPi + H+ + (2E,6E,10E,14E,18E,22E,26E)-3,7,11,15,19,23,27,31-octamethyldotriaconta-2,6,10,14,18,22,26,30-octaen-1-yl diphosphate  (stroma_0)
   Genes: FNXT01000689.1

46. (E)-octaprenyl-diphosphate:isopentenyl-diphosphate (rxn37610_d0), EC 2.5.1.-, 2.5.1.84, 2.5.1.85
   Isopentenyldiphosphate + (2E,6E,10E,14E,18E,22E,26E)-3,7,11,15,19,23,27,31-octamethyldotriaconta-2,6,10,14,18,22,26,30-octaen-1-yl diphosphate → PPi + H+ + Solanesyl diphosphate  (stroma_0)
   Genes: KAF6262182.1 or KAF8071361.1 or FNXT01000689.1

47. (E)-nonaprenyl-diphosphate:isopentenyl-diphosphatenonaprenyltranstransferase (rxn14012_d0), EC 2.5.1.-
   Isopentenyldiphosphate + Solanesyl diphosphate → PPi + H+  (stroma_0)
   Genes: FNXT01000689.1

48. PPTT (rxn03892_m0), EC 2.5.1.-, 2.5.1.33
   Isopentenyldiphosphate + pendp → PPi + H+ + all-trans-Hexaprenyl diphosphate  (mitochondria_0)
   Genes: FNXT01000689.1

49. trans-hexaprenyltranstransferase (rxn03891_m0), EC 2.5.1.-, 2.5.1.30
   Isopentenyldiphosphate + all-trans-Hexaprenyl diphosphate → PPi + H+ + all-trans-Heptaprenyl diphosphate  (mitochondria_0)
   Genes: FNXT01000689.1

50. OPPSYN-RXN (rxn31768_m0), EC 2.5.1.-
   Isopentenyldiphosphate + all-trans-Heptaprenyl diphosphate → PPi + H+ + (2E,6E,10E,14E,18E,22E,26E)-3,7,11,15,19,23,27,31-octamethyldotriaconta-2,6,10,14,18,22,26,30-octaen-1-yl diphosphate  (mitochondria_0)
   Genes: FNXT01000689.1

51. (E)-octaprenyl-diphosphate:isopentenyl-diphosphate (rxn37610_m0), EC 2.5.1.-, 2.5.1.84, 2.5.1.85
   Isopentenyldiphosphate + (2E,6E,10E,14E,18E,22E,26E)-3,7,11,15,19,23,27,31-octamethyldotriaconta-2,6,10,14,18,22,26,30-octaen-1-yl diphosphate → PPi + H+ + Solanesyl diphosphate  (mitochondria_0)
   Genes: KAF6262182.1 or KAF8071361.1 or FNXT01000689.1

52. (E)-nonaprenyl-diphosphate:isopentenyl-diphosphatenonaprenyltranstransferase (rxn14012_m0), EC 2.5.1.-
   Isopentenyldiphosphate + Solanesyl diphosphate → PPi + H+  (mitochondria_0)
   Genes: FNXT01000689.1

53. PPTT (rxn03892_r0), EC 2.5.1.-, 2.5.1.33
   Isopentenyldiphosphate + pendp → H+ + all-trans-Hexaprenyl diphosphate  (endoplasmic_Reticulum_0)
   Genes: FNXT01000689.1

54. trans-hexaprenyltranstransferase (rxn03891_r0), EC 2.5.1.-, 2.5.1.30
   Isopentenyldiphosphate + all-trans-Hexaprenyl diphosphate → H+ + all-trans-Heptaprenyl diphosphate  (endoplasmic_Reticulum_0)
   Genes: FNXT01000689.1

55. OPPSYN-RXN (rxn31768_r0), EC 2.5.1.-
   Isopentenyldiphosphate + all-trans-Heptaprenyl diphosphate → H+ + (2E,6E,10E,14E,18E,22E,26E)-3,7,11,15,19,23,27,31-octamethyldotriaconta-2,6,10,14,18,22,26,30-octaen-1-yl diphosphate  (endoplasmic_Reticulum_0)
   Genes: FNXT01000689.1

56. (E)-octaprenyl-diphosphate:isopentenyl-diphosphate (rxn37610_r0), EC 2.5.1.-, 2.5.1.84, 2.5.1.85
   Isopentenyldiphosphate + (2E,6E,10E,14E,18E,22E,26E)-3,7,11,15,19,23,27,31-octamethyldotriaconta-2,6,10,14,18,22,26,30-octaen-1-yl diphosphate → H+ + Solanesyl diphosphate  (endoplasmic_Reticulum_0)
   Genes: KAF6262182.1 or KAF8071361.1 or FNXT01000689.1

57. (E)-nonaprenyl-diphosphate:isopentenyl-diphosphatenonaprenyltranstransferase (rxn14012_r0), EC 2.5.1.-
   Isopentenyldiphosphate + Solanesyl diphosphate → H+  (endoplasmic_Reticulum_0)
   Genes: FNXT01000689.1

58. CO transporter via diffusion (rxn10480_v0)
   ⇌ CO  (cytosol_0)
   Genes: unknown gene

59. Hypothetical enzyme (rxn13149_c0)
   2 H2O + 2 H+ + 3 Malonyl-CoA → 2 O2 + 2 CoA + 2 CO2 + Pimeloyl-CoA  (cytosol_0)
   Genes: unknown gene

60. 15-tetracosenoate-CoA ligase (rxn19246_d0), EC 6.2.1.3
   ATP + CoA + Nervonic acid → PPi + AMP  (stroma_0)
   Genes: WOXY01001698.1 or WOXY01002082.1 or WOXY01000627.1 or WOXY01000152.1

61. 15-tetracosenoate-CoA ligase (rxn19246_r0), EC 6.2.1.3
   ATP + CoA + Nervonic acid →  (endoplasmic_Reticulum_0)
   Genes: WOXY01001698.1 or WOXY01000152.1 or WOXY01000627.1 or WOXY01002082.1

62. 15-tetracosenoate-CoA ligase (rxn19246_x0), EC 6.2.1.3
   ATP + CoA + Nervonic acid → PPi  (peroxisome_0)
   Genes: WOXY01001698.1 or WOXY01002082.1 or WOXY01000627.1 or WOXY01000152.1

63. 2-(alpha-hydroxyethyl)-TPP:[dihydrolipoyllysine-residue acetyltransferase]-lipoyllysine acetyltransferase (rxn22957_d0), EC 1.2.4.1
   2-Hydroxyethyl-ThPP + Pyruvate-dehydrogenase-lipoate → TPP + Pyruvate-dehydrogenase-acetylDHlipoyl  (stroma_0)
   Genes: FNXT01000972.1 or FNXT01000334.1 or FNXT01000503.1

64. ATP thiamin phosphate phosphotransferase (TPP_syn2)
   Thiamine phosphate + ATP ⇌ TPP + ADP  (stroma_0)

65. RXN-7614 (rxn24330_d0), EC 6.2.1.26
   ATP + CoA + Succinylbenzoate ⇌ ADP + Phosphate + Succinylbenzoyl-CoA  (stroma_0)
   Genes: unknown gene

66. RXN-7614 (rxn24330_x0), EC 6.2.1.26
   ATP + CoA + Succinylbenzoate ⇌ ADP + Phosphate + Succinylbenzoyl-CoA  (peroxisome_0)
   Genes: unknown gene

67. plastocyanin ferredoxin oxidoreductase light dependent d0 (rxn26754_d0), EC 1.97.1.12
   hn + Oxidized-ferredoxins + Plastocyanin-Reduced → Oxidized-Plastocyanins + Reduced-ferredoxins  (stroma_0)
   Genes: unknown gene

68. 10-Formyltetrahydrofolate transport via diffusion (rxn31828_v0)
   ⇌ 10-Formyltetrahydrofolate  (cytosol_0)
   Genes: WOXY01000114.1 or WOXY01000065.1

69. ATPReduct (rxn39245_c0)
   ATP + 2 H+ + Red-Thioredoxin → H2O + dATP + Ox-Thioredoxin  (cytosol_0)
   Genes: WOXY01001006.1 or WOXY01000642.1 or WOXY01000793.1

70. 2 Deoxyadenosine 5 triphosphate oxydized thioredoxin 2 oxidoreductase (purine_syn17)
   ATP + trdrd ⇌ H2O + dATP + trdox  (cytosol_0)

71. 2 Deoxyguanosine 5 triphosphate oxydized thioredoxin 2 oxidoreductase (purine_syn12)
   trdrd + GTP ⇌ trdox + H2O + dGTP  (cytosol_0)

72. 2 Deoxyguanosine 5 diphosphate oxydized thioredoxin 2 oxidoreductase (purine_syn13)
   trdrd + GDP ⇌ H2O + trdox + dGDP  (cytosol_0)

73. 2 Deoxycytidine diphosphate oxidized thioredoxin 2 oxidoreductase (pyrimidine_syn6)
   trdrd + CDP ⇌ H2O + trdox + dCDP  (cytosol_0)

74. ATP dCMP phosphotransferase (pyrimidine_syn8)
   dCDP + ADP ⇌ dCMP + ATP + H+  (cytosol_0)

75. 2 Deoxyuridine 5 triphosphate oxydized thioredoxin 2 oxidoreductase (pyrimidine_syn7)
   trdrd + CTP ⇌ H2O + trdox + dCTP  (cytosol_0)

76. 2 Deoxyadenosine 5 diphosphate oxydized thioredoxin 2 oxidoreductase (purine_syn16)
   ADP + trdrd ⇌ H2O + dADP + trdox  (cytosol_0)

77. GTPReduct (rxn39246_c0)
   GTP + 2 H+ + Red-Thioredoxin → H2O + dGTP + Ox-Thioredoxin  (cytosol_0)
   Genes: WOXY01001006.1 or WOXY01000642.1 or WOXY01000793.1

78. CTPReduct (rxn39247_c0)
   CTP + 2 H+ + Red-Thioredoxin → H2O + dCTP + Ox-Thioredoxin  (cytosol_0)
   Genes: WOXY01001006.1 or WOXY01000642.1 or WOXY01000793.1

79. UTPReduct (rxn39248_c0)
   UTP + 2 H+ + Red-Thioredoxin → H2O + dUTP + Ox-Thioredoxin  (cytosol_0)
   Genes: WOXY01000642.1 or WOXY01001006.1 or WOXY01000793.1

80. 5 deoxyribose 1 phosphate isomerase (rxn39251_c0)
   H+ + 5-Deoxyribose-1-phosphate ⇌ 5 deoxy D ribulose 1 phosphate  (cytosol_0)
   Genes: unknown gene

81. 5 deoxyribulose 1 phosphate aldolase (rxn39252_c0)
   5 deoxy D ribulose 1 phosphate ⇌ 2 H+ + Acetaldehyde + Glycerone-phosphate  (cytosol_0)
   Genes: unknown gene

82. D glucose 6 phosphate aldose ketose isomerase (g6pisomerase)
   beta-D-Glucose 6-phosphate ⇌ 6-O-phosphonato-beta-D-fructofuranose  (cytosol_0)

83. beta D Fructose 6 phosphate D glyceraldehyde 3 phosphate glycolaldehyde transferase (Ery_Xylu_PPP)
   6-O-phosphonato-beta-D-fructofuranose + Glyceraldehyde3-phosphate ⇌ D-Xylulose5-phosphate + D-Erythrose4-phosphate  (cytosol_0)
   Genes: KAF6264457.1 or KAF8072634.1

84. Sedoheptulose 7 phosphate D glyceraldehyde 3 phosphate glycolaldehyde transferase (Sedo_G3p_PPP)
   ribose-5-phosphate + D-Xylulose5-phosphate ⇌ Glyceraldehyde3-phosphate + Sedoheptulose7-phosphate  (cytosol_0)
   Genes: EC189566.1 or KAF6264457.1 or KAF8072634.1

85. sedoheptulose 7 phosphate D glyceraldehyde 3 phosphate glyceronetransferase (f6p_ery4p_PPP)
   Glyceraldehyde3-phosphate + Sedoheptulose7-phosphate ⇌ 6-O-phosphonato-beta-D-fructofuranose + D-Erythrose4-phosphate  (cytosol_0)
   Genes: EC187580.1 or KAF6259518.1 or KAF8072691.1

86. 2 dehydro 3 deoxy D gluconate 6 phosphate D glyceraldehyde 3 phosphate lyase (Pyr_b_PPP)
   2-Keto-3-deoxy-6-phosphogluconate ⇌ Glyceraldehyde3-phosphate + Pyruvate  (cytosol_0)

87. GTP pyruvate 2 O phosphotransferase (purine_syn11)
   H+ + Phosphoenolpyruvate + GDP ⇌ Pyruvate + GTP  (cytosol_0)

88. Pyruvate carbon dioxide ligase ADP forming (Pyr_to_Oxalo_1)
   ATP + Pyruvate + H2CO3 ⇌ ADP + Phosphate + Oxaloacetate + H+  (cytosol_0)
   Genes: KAF8071102.1 or KAF6252427.1

89. maltose transport PEP Pyr PTS periplasm (Maltose_Csource1)
   Phosphoenolpyruvate + Maltose ⇌ maltose-6-phosphate + Pyruvate  (cytosol_0)

90. Maltose 6 phosphate 6 phosphoglucohydrolase (Maltose_Csource2)
   H2O + maltose-6-phosphate → D-Glucose + D-glucose-6-phosphate  (cytosol_0)

91. protein N pi phosphohistidine D glucose 6 phosphotransferase (glc_alphaDg6p_glyco)
   D-Glucose ⇌ 6-O-phosphonato-alpha-D-glucopyranose  (cytosol_0)

92. D Glucose 1 phosphate D glucose 1 phosphate 6 phosphotransferase (Galactose_Csource5)
   2 Glucose-1-phosphate ⇌ D-glucose-1,6-biphosphate + D-Glucose  (cytosol_0)

93. D glucose 6 phosphate aldose ketose isomerase (Fructose_Csource2)
   D-fructose-6-phosphate ⇌ D-glucose-6-phosphate  (cytosol_0)

94. D-Glucose-6-phosphate phosphohydrolase (Fructose_Csource3)
   H2O + D-glucose-6-phosphate → Phosphate + D-Glucose  (cytosol_0)

95. L ribulose 5 phosphate 4 epimerase (L_Arabinose_Csource3)
   L-ribulose-5-phosphate ⇌ D-Xylulose5-phosphate  (cytosol_0)

96. 6-Phospho-D-gluconate hydro-lyase (2_3_Dgluco6p_PPP)
   6-Phospho-D-gluconate ⇌ 2-Keto-3-deoxy-6-phosphogluconate + H2O  (cytosol_0)

97. 6 Phospho D gluconate hydro lyase (Pyr_a_PPP)
   6-Phospho-D-gluconate → 2-Keto-3-deoxy-6-phosphogluconate + H2O  (cytosol_0)

98. isocitrate hydro lyase (isocitr_TCA)
   cis-Aconitate ⇌ Isocitrate + H2O  (mitochondria_0)
   Genes: EC186239.1 or EC186222.1 or EC186891.1 or KAF8055995.1 or KAF6251794.1

99. Isocitrate NAD oxidoreductase (oxoglut_TCA)
   Isocitrate + NAD ⇌ 2-Oxoglutarate + CO2 + NADH  (mitochondria_0)
   Genes: KAF8056446.1 or KAF8056351.1 or KAF6262221.1

100. 2 oxoglutarate dihydrolipoyllysine residue succinyltransferase lipoyllysine 2 oxidoreductase (oxoglut_to_sCoA_a_TCA)
   Enzyme N6-(lipoyl)lysine + 2-Oxoglutarate + H+ ⇌ S-Succinyldihydrolipoamide-E + CO2  (mitochondria_0)
   Genes: KAF6261347.1 or KAF8071292.1

101. 2 oxoacid dehydrogenase family protein (oxoglut_to_sCoA_b_TCA)
   CoA + S-Succinyldihydrolipoamide-E ⇌ Dihydrolipoamide-E + Succinyl-CoA  (mitochondria_0)
   Genes: KAF6256160.1 or EC185262.1

102. SuccCoA.transport (SuccCoAtransport1)
   Succinyl-CoA (cpd00078_m0) ⇌ Succinyl-CoA (cpd00078_c0)  (mitochondria_0)

103. succinyl CoA glycine C succinyltransferase decarboxylating (Porphyrin_Chl_syn1)
   Glycine + H+ + Succinyl-CoA ⇌ 5-Aminolevulinate + CoA + CO2  (mitochondria_0)

104. 5_Aminolevulinate_transport
   5-Aminolevulinate (cpd00338_m0) ⇌ 5-Aminolevulinate (cpd00338_c0)  (mitochondria_0)

105. enzyme N6 dihydrolipoyl lysine NAD oxidoreductase (dihydrolipoyl_to_lipoyl_TCA)
   NAD + Dihydrolipoamide-E ⇌ NADH + Enzyme N6-(lipoyl)lysine + H+  (mitochondria_0)
   Genes: EC185046.1 or EC186143.1 or KAF6260596.1 or KAF8058093.1

106. pyruvate thiamin diphosphate acetaldehydetransferase decarboxylating (HydroxyThPP_to_dihydrolipoylS_tca)
   Enzyme N6-(lipoyl)lysine + 2-Hydroxyethyl-ThPP ⇌ TPP + S-Acetyldihydrolipoamide-E  (mitochondria_0)
   Genes: EC186220.1 or EC186288.1 or EC184914.1 or EC184396.1 or KAF8072484.1 or KAF6263110.1 or KAF8067240.1 or KAF6264696.1 or KAF8061916.1 or KAF6262917.1 or KAF8058069.1 or KAF6261187.1

107. pyruvate thiamin diphosphate acetaldehydetransferase decarboxylating (Pyr_to_hydroxyThPP_tca)
   Pyruvate + TPP + H+ → 2-Hydroxyethyl-ThPP + CO2  (mitochondria_0) Closed in the default model.

108. 2-(alpha-hydroxyethyl)-TPP:[dihydrolipoyllysine-residue acetyltransferase]-lipoyllysine acetyltransferase (rxn22957_m0), EC 1.2.4.1
   2-Hydroxyethyl-ThPP + Pyruvate-dehydrogenase-lipoate → TPP + Pyruvate-dehydrogenase-acetylDHlipoyl  (mitochondria_0)
   Genes: FNXT01000972.1 or FNXT01000334.1 or FNXT01000503.1

109. acetyl CoA enzyme N6 dihydrolipoyl lysine S acetyltransferase (CoA_to_AcetylCoA_tca)
   S-Acetyldihydrolipoamide-E + CoA ⇌ Acetyl-CoA + Dihydrolipoamide-E  (mitochondria_0)
   Genes: EC185262.1

110. S malate NAD oxidoreductase (oxaloacet_form_TCA)
   NAD + L-Malate ⇌ NADH + Oxaloacetate + H+  (mitochondria_0)
   Genes: EC189549.1 or EC189183.1 or EC188708.1 or EC189046.1 or EC188446.1 or EC188637.1 or EC188035.1 or EC188153.1 or EC188099.1 or EC188440.1 or EC187933.1 or EC187607.1 or KAF6252452.1 or KAF8064575.1 or KAF6265692.1 or KAF6252979.1 or KAF8069427.1

111. S 2 Aceto 2 hydroxybutanoate NADP oxidoreductase isomerizing (isoleucine_syn1)
   2-Aceto-2-hydroxybutanoate ⇌ (R)-3-Hydroxy-3-methyl-2-oxopentanoate  (stroma_0)

112. 2 3 Dihydroxy 3 methylpentanoate NADP oxidoreductase isomerizing (isoleucine_syn2)
   (R)-3-Hydroxy-3-methyl-2-oxopentanoate + NADPH + H+ ⇌ 2,3-Dihydroxy-3-methylvalerate + NADP  (stroma_0)

113. 2 3 Dihydroxy 3 methylpentanoate hydro lyase (isoleucine_syn3)
   2,3-Dihydroxy-3-methylvalerate → 3MOP + H2O  (stroma_0)

114. S 2 Acetolactate methylmutase (valine_syn1)
   (2S)-2-hydroxy-2-methyl-3-oxobutanoate ⇌ 2-Oxo-3-hydroxyisovalerate  (stroma_0)

115. 2 3 Dihydroxy 3 methylbutanoate NADP oxidoreductase isomerizing (valine_syn2)
   2-Oxo-3-hydroxyisovalerate + NADPH + H+ ⇌ 2,3-Dihydroxy-isovalerate + NADP  (stroma_0)

116. 2 3 Dihydroxy 3 methylbutanoate hydro lyase (valine_syn3)
   2,3-Dihydroxy-isovalerate → 3-Methyl-2-oxobutanoate + H2O  (stroma_0)

117. L Valine 2 oxoglutarate aminotransferase (valine_syn4)
   3-Methyl-2-oxobutanoate + L-Glutamate ⇌ L-Valine + 2-Oxoglutarate  (stroma_0)

118. L Leucine 2 oxoglutarate aminotransferase (leucine_syn2)
   L-Leucine + 2-Oxoglutarate ⇌ L-Glutamate + 4MOP  (stroma_0)

119. PROLINE MULTIc d0 (rxn20617_d0)
   ATP + NADPH + L-Glutamate + H+ ⇌ NADP + ADP + Phosphate + L-Glutamate5-semialdehyde  (stroma_0)
   Genes: WOXY01002136.1

120. acetyl CoA 3 methyl 2 oxobutanoate C acetyltransferase thioester hydrolysing carboxymethyl forming (leucine_syn1)
   3-Methyl-2-oxobutanoate + Acetyl-CoA + H2O → 2-Isopropylmalate + CoA + H+  (stroma_0)

121. L serine hydro lyase adding indole L tryptophan forming (trypto_syn1)
   indol + L-Serine ⇌ L-Tryptophan + H2O  (stroma_0)
   Genes: EC189359.1 or EC189342.1

122. N5Phospho beta D ribosylanthranilate ketol isomerase (trypto_syn3)
   N-5-phosphoribosyl-anthranilate ⇌ 1-(2-carboxyphenylamino)-1-deoxyribulose 5-phosphate  (stroma_0)

123. chorismate pyruvate lyase amino accepting anthranilate forming (trypto_syn4)
   Chorismate + NH3 → Anthranilate + Pyruvate + H2O + H+  (stroma_0)

124. L aspartate 4semialdehyde hydrolyase adding pyruvate and cyclizing 2S 4S 4 hydroxy 2 3 4 5 tetrahydrodipicolinate forming (lysine_syn2)
   Pyruvate + L-Aspartate4-semialdehyde ⇌ (2S,4S)-4-Hydroxy-2,3,4,5-tetrahydrodipicolinate + H+ + H2O  (stroma_0)
   Genes: EC188063.1

125. 2 3 4 5 tetrahydrodipicolinate NADP 4 oxidoreductase (lysine_syn1)
   (2S,4S)-4-Hydroxy-2,3,4,5-tetrahydrodipicolinate + H+ + NADPH ⇌ tetrahydrodipicolinate + H2O + NADP  (stroma_0)

126. Pyr_to_AcCoA_stroma
   Pyruvate ⇌ Acetyl-CoA  (stroma_0)

127. FabH (FAB_2)
   Acetyl-CoA + Malonyl-acyl-carrierprotein- → Acetoacetyl-ACP + CO2 + CoA  (stroma_0)
   Genes: KAF8059163.1 or KAF6262391.1

128. 3R 3 Hydroxybutanoyl acyl carrier protein NADP oxidoreductase (FAB_3)
   Acetoacetyl-ACP + NADPH ⇌ (R)-3-Hydroxybutanoyl-[acyl-carrier protein] + NADP  (stroma_0)
   Genes: KAF6254427.1 or KAF8067259.1 or KAF6263467.1

129. 3R 3 Hydroxybutanoyl acyl carrier protein hydro lyase (FAB_4)
   (R)-3-Hydroxybutanoyl-[acyl-carrier protein] ⇌ But-2-enoyl-[acyl-carrier protein] + H2O  (stroma_0)
   Genes: KAF8071151.1

130. Butyryl acyl carrier protein malonyl CoA C acyltransferase decarboxylating oxoacyl and enoyl reducing and thioester hydrolysing (FAB_5)
   But-2-enoyl-[acyl-carrier protein] + NADPH + 2 H+ ⇌ NADP + Butyryl-ACP  (stroma_0)
   Genes: KAF8056341.1 or KAF6262226.1

131. Acyl-ACP (Acyl_ACP_syn)
   Butyryl-ACP + Hexanoyl-ACP + Octanoyl-ACP + Decanoyl-ACP + Dodecanoyl-ACP + Myristoyl-ACP + hexadecanoyl-acp + Stearoyl-[acyl-carrier protein] →  (stroma_0)

132. Prephenate NAD oxidoreductase decarboxylating (tyrosine_syn1)
   Prephenate + NAD → p-hydroxyphenylpyruvate + NADH + CO2  (stroma_0)

133. prephenate hydro lyase decarboxylating phenylpyruvate forming (phe_syn1)
   Prephenate + H+ → Phenylpyruvate + H2O + CO2  (stroma_0)

134. L Histidinol phosphate phosphohydrolase (histidine_syn1)
   L-histidinol-phosphate + H2O ⇌ L-Histidinol + Phosphate  (stroma_0)

135. 5 phosphoribosylamine diphosphate phospho alpha D ribosyltransferase glutamate amidating (purine_syn1)
   L-Glutamine + H2O + PRPP → 5-Phosphoribosylamine + H+ + L-Glutamate + PPi  (cytosol_0)

136. Xanthosine 5 phosphate phosphohydrolase (purine_syn20)
   H2O + XMP ⇌ Xanthosine + Phosphate  (cytosol_0)

137. Guanosine 5 monophosphate phosphohydrolase (purine_syn22)
   H2O + GMP ⇌ Guanosine + Phosphate  (cytosol_0)

138. Adenosine 5 monophosphate phosphohydrolase (purine_syn24)
   H2O + AMP ⇌ Adenosine + Phosphate  (cytosol_0)

139. Carbon dioxide ammonia ligase ADPforming carbamate phosphorylating (carbamoylP_syn1)
   H2O + CO2 + NH3 + 2 ATP → 3 H+ + Phosphate + 2 ADP + Carbamoylphosphate  (mitochondria_0)

140. hydrogen carbonate L glutamine amido ligase ADP forming carbamate phosphorylating (pyrimidine_syn1)
   H2O + L-Glutamine + 2 ATP + H2CO3 → 2 H+ + L-Glutamate + Phosphate + 2 ADP + Carbamoylphosphate  (cytosol_0)

141. carbamoyl phosphate L aspartate carbamoyltransferase (pyrimidine_syn2)
   L-Aspartate + Carbamoylphosphate ⇌ H+ + Phosphate + N-Carbamoyl-L-aspartate  (cytosol_0)